A KEGG organism pathway
Organism: Vibrio coralliilyticus OCN014 (Prokaryotes > Bacteria > other Gammaproteobacteria > Vibrio)
The steps and any description are KEGG's general ones. This genome's genes are matched to them by orthology.
Only part of this genome's gene assignments is listed here.

## Reaction sequence 1 (genes listed for only part of it)
(1) D-Fructose 6-phosphate => D-Glucosamine 6-phosphate. Reaction R00768.
(2) D-Glucosamine 6-phosphate <=> alpha-D-Glucosamine 1-phosphate. alpha-D-Glucosamine 1-phosphate <=> D-Glucosamine 6-phosphate (R02060, EC 5.4.2.10). Catalysed by phosphoglucosamine mutase: glmM (JV59_01740).
(3) alpha-D-Glucosamine 1-phosphate => N-Acetyl-alpha-D-glucosamine 1-phosphate. Acetyl-CoA + alpha-D-Glucosamine 1-phosphate <=> CoA + N-Acetyl-alpha-D-glucosamine 1-phosphate (R05332, EC 2.3.1.157). Catalysed by bifunctional UDP-N-acetylglucosamine pyrophosphorylase / glucosamine-1-phosphate N-acetyltransferase: glmU (JV59_39350).
(4) N-Acetyl-alpha-D-glucosamine 1-phosphate => UDP-N-acetyl-alpha-D-glucosamine. UTP + N-Acetyl-alpha-D-glucosamine 1-phosphate <=> Diphosphate + UDP-N-acetyl-alpha-D-glucosamine (R00416, EC 2.7.7.23). Catalysed by bifunctional UDP-N-acetylglucosamine pyrophosphorylase / glucosamine-1-phosphate N-acetyltransferase: glmU.

## Further reactions
* alpha-D-Glucose 6-phosphate <=> D-Glucose 1-phosphate. D-Glucose 1-phosphate <=> alpha-D-Glucose 6-phosphate (R00959, EC 5.4.2.2). Catalysed by phosphoglucomutase: JV59_35535.
* UDP-glucose => UDP-glucuronate. UDP-glucose + H2O + 2 NAD+ <=> UDP-glucuronate + 2 NADH + 2 H+ (R00286, EC 1.1.1.22). Catalysed by UDPglucose 6-dehydrogenase: JV59_17255.
* D-Mannose 6-phosphate <=> D-Mannose 1-phosphate (R01818, EC 5.4.2.8). Catalysed by phosphomannomutase: JV59_23485.
* alpha-D-Galactose => alpha-D-Galactose 1-phosphate. ATP + alpha-D-Galactose <=> ADP + alpha-D-Galactose 1-phosphate (R01092, EC 2.7.1.6). Catalysed by galactokinase: JV59_36230.
* D-Glucosamine 6-phosphate => D-Fructose 6-phosphate. D-Glucosamine 6-phosphate + H2O <=> D-Fructose 6-phosphate + Ammonia (R00765, EC 3.5.99.6). Catalysed by glucosamine-6-phosphate deaminase: nagB (JV59_21670).
* UDP-N-acetyl-alpha-D-glucosamine <=> UDP-N-acetyl-D-mannosamine (R00420, EC 5.1.3.14). Catalysed by UDP-N-acetylglucosamine 2-epimerase (non-hydrolysing): JV59_34140.
* N-Acetyl-D-glucosamine 6-phosphate => D-Glucosamine 6-phosphate. N-Acetyl-D-glucosamine 6-phosphate + H2O <=> D-Glucosamine 6-phosphate + Acetate (R02059, EC 3.5.1.25). Catalysed by N-acetylglucosamine-6-phosphate deacetylase: nagA (JV59_35590).
* N-Acetyl-D-glucosamine => N-Acetyl-D-glucosamine 6-phosphate. Protein N(pi)-phospho-L-histidine + N-Acetyl-D-glucosamine <=> Protein histidine + N-Acetyl-D-glucosamine 6-phosphate (R05199, EC 2.7.1.193). Catalysed by sugar PTS system EIIA component: JV59_27135.
* Chitobiose => N-Acetyl-D-glucosamine. Chitobiose + H2O <=> 2 N-Acetyl-D-glucosamine (R00022, EC 3.2.1.52). Catalysed by beta-N-acetylhexosaminidase: JV59_34150; hexosaminidase: JV59_35615.
* N-Acetylmuramic acid 6-phosphate <=> N-Acetyl-D-glucosamine 6-phosphate. (R)-Lactate + N-Acetyl-D-glucosamine 6-phosphate <=> N-Acetylmuramic acid 6-phosphate + H2O (R08555, EC 4.2.1.126). Catalysed by N-acetylmuramic acid 6-phosphate etherase: murQ (JV59_36625).
* N-Acetylmuramate => N-Acetylmuramic acid 6-phosphate. N-Acetylmuramate + Protein N(pi)-phospho-L-histidine <=> N-Acetylmuramic acid 6-phosphate + Protein histidine (R08559, EC 2.7.1.192). Catalysed by sugar PTS system EIIA component: JV59_27135.
* alpha-D-Glucose 6-phosphate <=> beta-D-Fructose 6-phosphate (R02740, EC 5.3.1.9). Catalysed by glucose-6-phosphate isomerase: pgi (JV59_00500).
* alpha-D-Glucose 6-phosphate <=> D-Fructose 6-phosphate (R13199, EC 5.3.1.9). Catalysed by glucose-6-phosphate isomerase: pgi.
* D-Glucose 1-phosphate <=> ADP-glucose. ATP + D-Glucose 1-phosphate <=> Diphosphate + ADP-glucose (R00948, EC 2.7.7.27). Catalysed by glucose-1-phosphate adenylyltransferase: glgC (JV59_18960), glgC (JV59_28355).
* D-Glucose => alpha-D-Glucose 6-phosphate. Protein N(pi)-phospho-L-histidine + D-Glucose <=> Protein histidine + alpha-D-Glucose 6-phosphate (R02738, EC 2.7.1.199). Catalysed by sugar PTS system EIIA component: JV59_27135; glucose PTS system EIICB or EIICBA component: JV59_34455.

This pathway is Amino sugar and nucleotide sugar metabolism - Vibrio coralliilyticus OCN014.
KEGG pathway vct00520
Class: Metabolism > Glycan biosynthesis and metabolism

## Modules complete in this genome
* UDP-Gal biosynthesis, Gal => UDP-Gal (M00554)
* UDP-GlcNAc biosynthesis, prokaryotes, Fru-6P => UDP-GlcNAc (M00909)
* UDP-MurNAc biosynthesis, Fru-6P => UDP-MurNAc (M00995)
